tarmodel019D (hongzhonglu/AlphaGEM): Oxidative Phosphorylation
Organism: an organism or community that the file does not name
11 reactions and 38 genes.
The model file names no subsystems; reactions are grouped by the subsystem or pathway that their identifiers have in BiGG, VMH, KEGG or MetaCyc, so a group may be only a fragment of its pathway.

reaction | equation | compartment | EC | gene rule | PMID
G3PD5: Glycerol-3-phosphate dehydrogenase | Glycerol 3-phosphate + Ubiquinone → Dihydroxyacetone phosphate + ubiquinol-8 | cytosol | 1.1.5.3 | 3_3243 or 3_1712 or 3_1712 or (3_3243 and 3_1817) | -
G3PD7: glycerol-3-phosphate 9demethylmenaquinone-9) | 2-Demethylmenaquinone + Glycerol 3-phosphate → Demethylmenaquinol + Dihydroxyacetone phosphate | cytosol | 1.1.99.5 | - | -
NADH9: NADH dehydrogenase(demethylmenaquinone-9; 0 protons) | 2-Demethylmenaquinone + H+ + NADH → Demethylmenaquinol + NAD+ | cytosol | - | - | -
NADPHQR4: NADPH Quinone reductase | 2-Demethylmenaquinone + H+ + NADPH → Demethylmenaquinol + NADP+ | cytosol | - | 3_2807 | -
TRDR: thioredoxin reductase (NADPH) | H+ + NADPH + Oxidized thioredoxin ⇌ NADP+ + Reduced thioredoxin | cytosol | 1.8.1.9 | (3_2631 or 3_2631) and (2_1738 or 3_2632 or 3_2632) | -
NADH8: NADH dehydrogenase (demethylmenaquinone-9; 3 protons) | 2-Demethylmenaquinone [cytosol] + 4 H+ [cytosol] + NADH [cytosol] → Demethylmenaquinol [cytosol] + 3 H+ [extracellular space] + NAD+ [cytosol] | several | 1.6.5.3 | - | -
NADH2r: NADH dehydrogenase (ubiquinone) | H+ + NADH + Ubiquinone → NAD+ + ubiquinol-8 | cytosol | 1.6.5.3 | 3_2090 and 3_2090 and 3_2091 and 3_2091 and 3_2092 and 3_2092 and 3_2095 and 3_2096 and 3_2096 and 3_2097 and 3_2098 and 3_2098 and 3_2100 and 3_2100 and 3_2101 and 3_2102 and 3_2102 and 3_2103 and 3_2103 and 3_1752 and 3_2093 and 3_2099 and 3_5302 and 3_1749 and 3_2091 and 3_1749 and 3_2091 and 3_5302 and 3_1749 and 3_2090 and 3_1749 and 3_2090 | -
ATPS4r: ATP synthase (four protons for one ATP) | ADP [cytosol] + 4 H+ [extracellular space] + Phosphate [cytosol] ⇌ ATP [cytosol] + H2O [cytosol] + 3 H+ [cytosol] | several | 3.6.3.14 | 3_1443 and 3_1444 and 3_1445 and 3_1446 and 3_1447 and 3_1448 and 3_1449 and 3_1450 | -
G3PD6: glycerol-3-phosphate dehydrogenase (menaquinone-9) | Glycerol 3-phosphate + Menaquinone 9 → Dihydroxyacetone phosphate + Menaquinol 9 | cytosol | 1.1.99.5 | 3_3243 or 3_1712 or 3_1712 or (3_3243 and 3_1817) | -
NO3R2: Nitrate reductase (menaquinol-9) | 2 H+ [cytosol] + Menaquinol 9 [cytosol] + Nitrate [cytosol] → H2O [cytosol] + 2 H+ [extracellular space] + Menaquinone 9 [cytosol] + Nitrite [cytosol] | several | 1.7.99.4 | (2_2085 and 2_2086 and 2_2087 and 2_2088) or (2_2085 and 2_2086 and 2_2087 and 2_2088) or (2_2088 and 2_2087 and 2_2086 and 2_2085) or 2_1749 | -
NTRIR2x: nitrite Reductase (NADH) | 5 H+ + 3 NADH + Nitrite → 2 H2O + 3 NAD+ + Ammonium | cytosol | 1.7.1.15 | 2_1751 and 2_1752 | -